Galactose metabolism in Bifidobacterium longum NCC2705
Subsystem of AGORA 1.03 Bifidobacterium longum NCC2705, a genome-scale metabolic model of Bifidobacterium longum NCC2705. It holds 6 reactions and 10 genes.

- Water + Lactose → D-Galactose + D-glucose in the cytosol. b-galactosidase (EC 3.2.1.108, 3.2.1.23), encoded by 206672.9.peg.1829 or (206672.9.peg.678 and 206672.9.peg.680) or 206672.9.peg.878 or 206672.9.peg.994.
- ATP + D-Galactose → ADP + (2R,3R,4S,5R,6R)-3,4,5-trihydroxy-6-(hydroxymethyl)oxan-2-yl phosphate + proton in the cytosol. Galactokinase, encoded by 206672.9.peg.926.
- (2R,3R,4S,5R,6R)-3,4,5-trihydroxy-6-(hydroxymethyl)oxan-2-yl phosphate + proton + UTP ⇌ Diphosphate + UDP-D-galactose(2-) in the cytosol. Galactose-1-Phosphate Uridylyltransferase (EC 2.7.7.10, 2.7.7.64), encoded by 206672.9.peg.927.
- UDPglucose ⇌ UDP-D-galactose(2-) in the cytosol. UDPglucose 4-Epimerase (EC 5.1.3.2), encoded by 206672.9.peg.1699 or 206672.9.peg.1726.
- (2R,3R,4S,5R,6R)-3,4,5-trihydroxy-6-(hydroxymethyl)oxan-2-yl phosphate + UDPglucose ⇌ D-Glucose 1-phosphate + UDP-D-galactose(2-) in the cytosol. UDPglucose-Hexose-1-Phosphate Uridylyltransferase (EC 2.7.7.12), no gene assigned.
- D-Glucose 1-phosphate + proton + UTP ⇌ Diphosphate + UDPglucose in the cytosol. UTP-Glucose-1-Phosphate Uridylyltransferase, encoded by 206672.9.peg.436.

Genes: 206672.9.peg.926, 206672.9.peg.927, 206672.9.peg.436, 206672.9.peg.1829, 206672.9.peg.678, 206672.9.peg.680, 206672.9.peg.878, 206672.9.peg.994, 206672.9.peg.1699, 206672.9.peg.1726